# Salmonella infection - Salmonella enterica subsp. enterica serovar Newport USMARC-S3124.1
KEGG pathway senn05132
Organism: Salmonella enterica subsp. enterica serovar Newport USMARC-S3124.1 (Prokaryotes > Bacteria > Enterobacteria > Salmonella)
Genes are placed on KEGG's reference pathway by orthology. The organism may not use every step.
Class: Human Diseases > Infectious disease: bacterial

Interactions and regulation (reference wiring, genes placed by orthology):
* SN31241_18480 [slrP] inhibits SN31241_48060 [TXN] by ubiquitination.

Genes:
* SN31241_21590: Inositol phosphate phosphatase sopB [K13085; EC 3.1.3.78]
* SN31241_22920: Secreted effector protein sifA [K15347]
* SN31241_19850: Secreted effector protein sopD2 [K23936]
* SN31241_38670: Secreted effector protein pipB2 [K15352]
* SN31241_24740: Secreted effector protein [K15350]
* SN31241_24750: Secreted effector protein [K15351]
* SN31241_27070: Secreted effector protein sseJ [K15349]
* SN31241_33440: E3 ubiquitin-protein ligase sspH2 [K15353]
* SN31241_20660: Secreted effector protein sseI [K15354]
* SN31241_39760: Cell invasion protein sipC [K13286]
* SN31241_39740: Cell invasion protein sipA [K13284]
* SN31241_29420: Guanine nucleotide exchange factor sopE [K13741]
* SN31241_39700: Secreted effector protein sptP [K13740]
* SN31241_30560: Phase 2 flagellin [K02406]
* SN31241_38590: Phase 2 flagellin [K02406]
* SN31241_14900: Chaperone protein htpG [K04079]
* SN31241_20390: GogA [K23941]
* SN31241_21550: GogA [K23941]
* SN31241_37280: GogA [K23941]
* SN31241_36950: Leucine-rich repeat protein [K23942]
* SN31241_39570: Pathogenicity island membrane protein [K08598]
* SN31241_33920: Deubiquitinase sseL [K18015; EC 3.4.22.-]
* SN31241_23630: Glyceraldehyde-3-phosphate dehydrogenase [K00134; EC 1.2.1.12]
* SN31241_32470: ST48 protein [K23945]
* SN31241_18480: E3 ubiquitin-protein ligase slrP [K23946; EC 2.3.2.27]
* SN31241_48060: hypothetical protein [K03671]
* SN31241_39640: Protein prgJ [K22487]
* SN31241_24760: Type III secretion apparatus needle protein [K03221]
* SN31241_39650: Protein prgI [K03221]
* SN31241_39770: Cell invasion protein sipB [K13285]
